One subsystem of Lactobacillus sharpeae JCM 1186 = DSM 20505 (Tjmoutinho/Lactobacillus), a genome-scale metabolic model of Lacticaseibacillus sharpeae JCM 1186 = DSM 20505: 3 reactions and 1 gene.
The model file names no subsystems; reactions are grouped by the subsystem or pathway that their identifiers have in BiGG, VMH, KEGG or MetaCyc, so a group may be only a fragment of its pathway.

- H2O + NAD + Geranial <=> NADH + 2 H+ + Geranic acid in the cytosol. rxn07875 (EC 1.2.1.-, 1.2.1.86), encoded by 1291052_._4_._peg_._1949.
- H2O + NAD + (R)-(+)-Citronellal <=> NADH + 2 H+ + Citronellate in the cytosol. rxn07876 (EC 1.2.1.-), encoded by 1291052_._4_._peg_._1949.
- H2O + NAD + (S)-(-)-Citronellal <=> NADH + 2 H+ + Citronellate in the cytosol. rxn07885 (EC 1.2.1.-), encoded by 1291052_._4_._peg_._1949.

Subsystem: Geraniol degradation